Thiamine metabolism in Homo sapiens
Subsystem of blankName (saracardoso/Metabolic_Models), a genome-scale metabolic model of Homo sapiens. It holds 6 reactions and 3 genes.

- H2O + thiamin-PP -> H+ + Pi + thiamin-P in the mitochondria. MAR08744, encoded by NTPCR.
- ATP + thiamin -> AMP + H+ + thiamin-PP in the cytosol. MAR04204 (EC 2.7.6.2), encoded by TPK1.
- ATP + thiamin-PP -> ADP + thiamin-PPP in the cytosol. MAR04206 (EC 2.7.6.2), encoded by TPK1.
- H2O + thiamin-PPP -> H+ + Pi + thiamin-PP in the cytosol. MAR04207 (EC 3.6.1.28), encoded by THTPA.
- H2O + thiamin-PP -> H+ + Pi + thiamin-P in the cytosol. MAR04208 (EC 3.6.1.15), encoded by NTPCR.
- H2O + thiamin-P -> Pi + thiamin in the cytosol. MAR08748, no gene assigned. Closed in the default model.

Genes: TPK1, THTPA, NTPCR